GCA_001729785.1 (dienerlab/2026_strain_course): L-selenocysteine biosynthesis I (bacteria)
Organism: an organism or community that the file does not name
3 reactions and 3 genes.

1. ATP:selenide, water phosphotransferase (rxn02569_c0), EC 2.7.9.3
   H2O + ATP + Selenide <=> Phosphate + 2 H+ + AMP + Selenophosphate  (cytosol)
   Genes: CP017183_1_1739
   KEGG R03595; MetaNetX MNXR104322

2. selenophosphate:L-seryl-tRNASec selenium transferase (rxn09244_c0), EC 2.9.1.1
   H+ + Selenophosphate + L-Seryl-tRNA(Sec) <=> Phosphate + L-Selenocysteinyl-tRNA(Sec)  (cytosol)
   Genes: CP017183_1_4146
   KEGG R08219; MetaNetX MNXR104314

3. L-Serine:tRNA(Ser) ligase (AMP-forming) (rxn06446_c0), EC 6.1.1.11
   ATP + L-Serine + tRNA(Ser) <=> PPi + 2 H+ + AMP + L-Seryl-tRNA(Ser)  (cytosol)
   Genes: CP017183_1_1429
   KEGG R03662; MetaNetX MNXR104350